BiGGr 2763104_3, a genome-scale metabolic model of Escherichia coli O150:H6 (genome 2763104.3): subsystems with one or two reactions
The model file names no subsystems; reactions are grouped by the subsystem or pathway that their identifiers have in BiGG, VMH, KEGG or MetaCyc, so a group may be only a fragment of its pathway.

1. inorganic diphosphatase
   H2O + diphosphate(3-) => hydron + 2 phosphate  (cytosol)
   Genes: EIHJDBNP_00182 or EIHJDBNP_04596 or EIHJDBNP_01962
Subsystem: Inorganic polyphosphates metabolism

1. malate dehydrogenase, EC 1.1.1.299, 1.1.1.37
   (S)-malate(2-) + NAD(1-) <=> hydron + NADH(2-) + oxaloacetate(2-)  (cytosol)
   Genes: EIHJDBNP_00780
Subsystem: Vitamins & Cofactor Biosynthesis

1. NAD diphosphatase, EC 3.6.1.22, 3.6.1.9
   H2O + NAD(1-) => adenosine 5'-monophosphate(2-) + 2 hydron + NMN(-)  (cytosol)
   Genes: EIHJDBNP_01610 or EIHJDBNP_04527
Subsystem: Nicotinate and nicotinamide metabolism

1. UDP-N-acetylglucosamine 1-carboxyvinyltransferase
   phosphonatoenolpyruvate + UDP-N-acetyl-alpha-D-glucosamine(2-) => phosphate + UDP-N-acetyl-3-O-(1-carboxylatovinyl)-alpha-D-glucosamine(3-)  (cytosol)
   Genes: EIHJDBNP_00741
Subsystem: Cell Wall/Membrane/Envelope Metabolism

1. 6-hydroxymethyl-dihydropterin pyrophosphokinase
   2-amino-6-(hydroxymethyl)-7,8-dihydropteridin-4-ol + ATP(4-) => (2-amino-4-hydroxy-7,8-dihydropteridin-6-yl)methyl diphosphate(3-) + adenosine 5'-monophosphate(2-) + hydron  (cytosol)
   Genes: EIHJDBNP_02255
Subsystem: Folate biosynthesis

1. uricase, EC 1.7.3.3
   2 H2O + dioxygen + 7H-purine-2,6,8-triol => 1-(5-hydroxy-2-oxo-2,3-dihydroimidazol-4-yl)urea + CO2 + hydrogen peroxide  (cytosol)
Subsystem: Nucleotides and nucleic acids

1. Phosphofructokinase
   ATP(4-) + D-tagatopyranose 1-phosphate(2-) => ADP(3-) + hydron + D-tagatofuranose 1,6-bisphosphate(4-)  (cytosol)
   Genes: EIHJDBNP_01522
Subsystem: Carbohydrate Metabolism

1. aspartate carbamoyltransferase, EC 2.1.3.2
   L-aspartate(1-) + carbamoyl phosphate(2-) => N-carbamoyl-L-aspartate(2-) + hydron + phosphate  (cytosol)
   Genes: (EIHJDBNP_01979 and EIHJDBNP_01980) or EIHJDBNP_01980
Subsystem: Pyrimidine metabolism

1. threonine synthase
   H2O + O-phosphonato-L-homoserine(2-) => phosphate + L-threonine zwitterion  (cytosol)
   Genes: EIHJDBNP_02117
2. histidinol-phosphatase
   H2O + L-histidinol phosphate(1-) => L-histidinol(1+) + phosphate  (cytosol)
   Genes: EIHJDBNP_04163
Subsystem: Amino Acid Metabolism

1. betaine-aldehyde dehydrogenase, EC 1.2.1.8
   betaine aldehyde + H2O + NAD(1-) => glycine betaine + 2 hydron + NADH(2-)  (cytosol)
   Genes: EIHJDBNP_02420
Subsystem: Glycine, serine and threonine metabolism

1. betaine-aldehyde dehydrogenase, EC 1.2.1.8
   betaine aldehyde + H2O + NADP(3-) => glycine betaine + 2 hydron + NADPH(4-)  (cytosol)
   Genes: EIHJDBNP_02420
Subsystem: Alternate Carbon and Nitrogen source, Amines and Polyamines Metabolism

1. a-galactosidase (melibiose), EC 3.2.1.20, 3.2.1.22
   H2O + melibiose => alpha-D-galactose + D-glucopyranose  (cytosol)
   Genes: EIHJDBNP_01761
Subsystem: Galactose metabolism

1. phosphoribosyl-AMP cyclohydrolase, EC 3.5.4.19
   H2O + 1-(5-phosphonato-beta-D-ribosyl)-5'-AMP(4-) => 1-(5-phospho-beta-D-ribosyl)-5-[(5-phospho-beta-D-ribosylamino)methylideneamino]imidazole-4-carboxamide(4-)  (cytosol)
   Genes: EIHJDBNP_04167
Subsystem: Amino acids and related molecules

1. catalase, EC 1.11.1.21, 1.11.1.6
   2 hydrogen peroxide => 2 H2O + dioxygen  (cytosol)
   Genes: EIHJDBNP_03833 or EIHJDBNP_01553
Subsystem: ROS Detoxification

1. choline dehydrogenase, EC 1.1.1, 1.1.1.1
   choline + NAD(1-) => betaine aldehyde + hydron + NADH(2-)  (cytosol)
   Genes: EIHJDBNP_02419
Subsystem: Other Amino Acid Metabolism

1. gluconokinase, EC 2.7.1.12
   ATP(4-) + D-gluconate => 6-phosphonatooxy-D-gluconate + ADP(3-) + hydron  (cytosol)
   Genes: EIHJDBNP_00994 or EIHJDBNP_02001
2. tartronate semialdehyde reductase, EC 1.1.1, 1.1.1.60
   2-hydroxy-3-oxopropanoate + hydron + NADH(2-) <=> D-glycerate + NAD(1-)  (cytosol)
   Genes: EIHJDBNP_02596 or EIHJDBNP_00679
Subsystem: Carbohydrates and related molecules

1. Trans-aconitate methyltransferase, EC 2.1.1.144
   trans-aconitate(3-) + (S)-S-adenosyl-L-methionine => (2E)-3-(methoxycarbonyl)pent-2-enedioate(2-) + S-adenosyl-L-homocysteine zwitterion  (cytosol)
   Genes: EIHJDBNP_03650
2. aconitate isomerase (spontaneous), EC 5.3.3.7
   trans-aconitate(3-) <=> cis-aconitate(3-)  (cytosol)
   Genes: none (spontaneous)
Subsystem: Alternate Carbon

1. ATP maintenance requirement, EC 3.6.1.15, 3.6.1.3, 3.6.1.5
   ATP(4-) + H2O => ADP(3-) + hydron + phosphate  (cytosol)
Subsystem: Biomass and maintenance functions

1. glutathione peridoxase, EC 1.11.1.9
   2 glutathionate(1-) + hydrogen peroxide => glutathione disulfide(2-) + 2 H2O  (cytosol)
   Genes: EIHJDBNP_03813
Subsystem: Glutathione metabolism

1. Pyridoxine:NADP+4-oxidoreductase, EC 1.1.1.65
   NADP(3-) + pyridoxine => hydron + NADPH(4-) + pyridoxal  (cytosol)
   Genes: EIHJDBNP_03504
Subsystem: Vitamin B6 metabolism

1. 3-oxoadipyl-CoA thiolase, EC 2.3.1.16, 2.3.1.174
   coenzyme A(4-) + 3-oxoadipyl-CoA(5-) => acetyl-CoA(4-) + succinyl-CoA(5-)  (cytosol)
   Genes: GAP
Subsystem: Benzoate degradation